Pentose phosphate pathway in Ligilactobacillus ruminis CAG:367
Subsystem of Lactobacillus ruminis CAG:367 (Tjmoutinho/Lactobacillus), a genome-scale metabolic model of Ligilactobacillus ruminis CAG:367. It holds 11 reactions and 12 genes.
The model file names no subsystems; reactions are grouped by the subsystem or pathway that their identifiers have in BiGG, VMH, KEGG or MetaCyc, so a group may be only a fragment of its pathway.

1. ATP:D-ribose 5-phosphotransferase, EC 2.7.1.15
   ATP + D-Ribose <-> ADP + H+ + ribose-5-phosphate  (cytosol)
   Genes: 1263085_._3_._peg_._394

2. ATP:D-ribose-5-phosphate diphosphotransferase, EC 2.7.6.1
   ATP + ribose-5-phosphate <-> AMP + H+ + PRPP  (cytosol)
   Genes: 1263085_._3_._peg_._143 or 1263085_._3_._peg_._1823

3. Sedoheptulose-7-phosphate:D-glyceraldehyde-3-phosphate glycolaldehyde transferase, EC 2.2.1.1
   Glyceraldehyde3-phosphate + Sedoheptulose7-phosphate <-> ribose-5-phosphate + D-Xylulose5-phosphate  (cytosol)
   Genes: 1263085_._3_._peg_._756

4. D-Ribose 1,5-phosphomutase, EC 5.4.2.2, 5.4.2.7
   Ribose 1-phosphate <-> ribose-5-phosphate  (cytosol)
   Genes: 1263085_._3_._peg_._423

5. D-Ribulose-5-phosphate 3-epimerase, EC 5.1.3.1
   D-Ribulose5-phosphate <-> D-Xylulose5-phosphate  (cytosol)
   Genes: 1263085_._3_._peg_._252 or 1263085_._3_._peg_._1033

6. D-Xylulose 5-phosphate D-glyceraldehyde-3-phosphate-lyase (adding phosphate; acetyl-phosphate-forming), EC 4.1.2.22, 4.1.2.9
   Phosphate + D-Xylulose5-phosphate -> H2O + Glyceraldehyde3-phosphate + Acetylphosphate  (cytosol)
   Genes: 1263085_._3_._peg_._691

7. ATP:(R)-glycerate 2-phosphotransferase, EC 2.7.1.-, 2.7.1.165, 2.7.1.31
   ATP + Glycerate <-> ADP + H+ + 2-Phospho-D-glycerate  (cytosol)
   Genes: 1263085_._3_._peg_._204

8. Deoxyribokinase, EC 2.7.1.15
   ADP + H+ + deoxyribose-5-phosphate <-> ATP + Thyminose  (cytosol)
   Genes: 1263085_._3_._peg_._394

9. beta-D-Glucose-6-phosphate:NADP+ 1-oxoreductase, EC 1.1.1.49
   NADP + beta-D-Glucose 6-phosphate <-> NADPH + H+ + 6-phospho-D-glucono-1-5-lactone  (cytosol)
   Genes: 1263085_._3_._peg_._1539

10. 6-Phospho-D-glucono-1,5-lactone lactonohydrolase, EC 3.1.1.31
   H2O + 6-phospho-D-glucono-1-5-lactone -> H+ + 6-Phospho-D-gluconate  (cytosol)
   Genes: 1263085_._3_._peg_._1465

11. 6-Phospho-D-gluconate:NADP+ 2-oxidoreductase (decarboxylating), EC 1.1.1.351, 1.1.1.44
   NADP + 6-Phospho-D-gluconate -> NADPH + CO2 + D-Ribulose5-phosphate  (cytosol)
   Genes: 1263085_._3_._peg_._1118

Genes: 1263085_._3_._peg_._394, 1263085_._3_._peg_._252, 1263085_._3_._peg_._1033, 1263085_._3_._peg_._204, 1263085_._3_._peg_._1465, 1263085_._3_._peg_._143, 1263085_._3_._peg_._1823, 1263085_._3_._peg_._1118, 1263085_._3_._peg_._691, 1263085_._3_._peg_._756, 1263085_._3_._peg_._1539, 1263085_._3_._peg_._423